KBase model GCF_000007125.1: Reactions with no subsystem (part 2 of 2)
Organism: Brucella melitensis bv. 1 str. 16M
214 reactions and 179 genes.

reaction | equation | compartment | EC | gene rule | PMID
4-methyl-hexanoyl-ACP:malonyl-[acyl-carrier-protein] C-acyltransferase (decarboxylating) | Malonyl-acyl-carrierprotein- + 4-methyl-hexanoyl-ACP => CO2 + ACP + 6-methyl-3-oxo-octanoyl-ACP | cytosol | 2.3.1.0 | fabF [BME_RS07370] and BME_RS05580 and BME_RS05940 | -
6-methyl-3-oxo-octanoyl-ACP:NADP+ oxidoreductase | NADPH + H+ + 6-methyl-3-oxo-octanoyl-ACP <=> NADP + 6-methyl-3-hydroxy-octanoyl-ACP | cytosol | 1.1.1.0 | BME_RS00120 and BME_RS12700 and fabG [BME_RS07380] and BME_RS10490 and BME_RS06220 and fabG [BME_RS14455] and BME_RS11580 and BME_RS00140 | -
6-methyl-3-hydroxy-octanoyl-ACP hydro-lyase | 6-methyl-3-hydroxy-octanoyl-ACP => H2O + 6-methyl-trans-oct-2-enoyl-ACP | cytosol | 4.2.1.0 | - | -
6-methyl-trans-oct-2-enoyl-ACP:NAD+ oxidoreductase (A-specific) | NADH + H+ + 6-methyl-trans-oct-2-enoyl-ACP => NAD + 6-methyl-octanoyl-ACP | cytosol | 1.3.1.0 | fabI [BME_RS07555] and fabI [BME_RS09695] | -
6-methyl-octanoyl-ACP:malonyl-[acyl-carrier-protein] C-acyltransferase (decarboxylating) | Malonyl-acyl-carrierprotein- + 6-methyl-octanoyl-ACP => CO2 + ACP + 8-methyl-3-oxo-decanoyl-ACP | cytosol | 2.3.1.0 | fabF [BME_RS07370] and BME_RS05580 and BME_RS05940 | -
8-methyl-3-oxo-decanoyl-ACP:NADP+ oxidoreductase | NADPH + H+ + 8-methyl-3-oxo-decanoyl-ACP <=> NADP + 8-methyl-3-hydroxy-decanoyl-ACP | cytosol | 1.1.1.0 | BME_RS00120 and BME_RS12700 and fabG [BME_RS07380] and BME_RS10490 and BME_RS06220 and BME_RS00140 and BME_RS11580 and fabG [BME_RS14455] | -
8-methyl-3-hydroxy-decanoyl-ACP hydro-lyase | 8-methyl-3-hydroxy-decanoyl-ACP => H2O + 8-methyl-trans-dec-2-enoyl-ACP | cytosol | 4.2.1.0 | - | -
8-methyl-trans-dec-2-enoyl-ACP:NAD+ oxidoreductase (A-specific) | NADH + H+ + 8-methyl-trans-dec-2-enoyl-ACP => NAD + 8-methyl-decanoyl-ACP | cytosol | 1.3.1.0 | fabI [BME_RS07555] and fabI [BME_RS09695] | -
8-methyl-decanoyl-ACP:malonyl-[acyl-carrier-protein] C-acyltransferase (decarboxylating) | Malonyl-acyl-carrierprotein- + 8-methyl-decanoyl-ACP => CO2 + ACP + 10-methyl-3-oxo-dodecanoyl-ACP | cytosol | 2.3.1.0 | fabF [BME_RS07370] and BME_RS05580 and BME_RS05940 | -
10-methyl-3-oxo-dodecanoyl-ACP:NADP+ oxidoreductase | NADPH + H+ + 10-methyl-3-oxo-dodecanoyl-ACP <=> NADP + 10-methyl-3-hydroxy-dodecanoyl-ACP | cytosol | 1.1.1.0 | BME_RS00120 and BME_RS12700 and fabG [BME_RS07380] and BME_RS06220 and BME_RS10490 and BME_RS11580 and BME_RS00140 and fabG [BME_RS14455] | -
10-methyl-3-hydroxy-dodecanoyl-ACP hydro-lyase | 10-methyl-3-hydroxy-dodecanoyl-ACP => H2O + 10-methyl-trans-dodec-2-enoyl-ACP | cytosol | 4.2.1.0 | - | -
10-methyl-trans-dodec-2-enoyl-ACP:NAD+ oxidoreductase (A-specific) | NADH + H+ + 10-methyl-trans-dodec-2-enoyl-ACP => NAD + 10-methyl-dodecanoyl-ACP | cytosol | 1.3.1.0 | fabI [BME_RS07555] and fabI [BME_RS09695] | -
10-methyl-dodecanoyl-ACP:malonyl-[acyl-carrier-protein] C-acyltransferase (decarboxylating) | Malonyl-acyl-carrierprotein- + 10-methyl-dodecanoyl-ACP => CO2 + ACP + 12-methyl-3-oxo-tetra-decanoyl-ACP | cytosol | 2.3.1.0 | fabF [BME_RS07370] and BME_RS05940 and BME_RS05580 | -
12-methyl-3-oxo-tetra-decanoyl-ACP:NADP+ oxidoreductase | NADPH + H+ + 12-methyl-3-oxo-tetra-decanoyl-ACP <=> NADP + 12-methyl-3-hydroxy-tetra-decanoyl-ACP | cytosol | 1.1.1.0 | BME_RS00120 and BME_RS12700 and fabG [BME_RS07380] and BME_RS10490 and BME_RS06220 and fabG [BME_RS14455] and BME_RS11580 and BME_RS00140 | -
12-methyl-3-hydroxy-tetra-decanoyl-ACP hydro-lyase | 12-methyl-3-hydroxy-tetra-decanoyl-ACP => H2O + 12-methyl-trans-tetra-dec-2-enoyl-ACP | cytosol | 4.2.1.0 | - | -
12-methyl-trans-tetra-dec-2-enoyl-ACP:NAD+ oxidoreductase (A-specific) | NADH + H+ + 12-methyl-trans-tetra-dec-2-enoyl-ACP => NAD + 12-methyl-tetra-decanoyl-ACP | cytosol | 1.3.1.0 | fabI [BME_RS07555] and fabI [BME_RS09695] | -
12-methyl-tetra-decanoyl-ACP:malonyl-[acyl-carrier-protein] C-acyltransferase (decarboxylating) | Malonyl-acyl-carrierprotein- + 12-methyl-tetra-decanoyl-ACP => CO2 + ACP + 14-methyl-3-oxo-hexa-decanoyl-ACP | cytosol | 2.3.1.0 | fabF [BME_RS07370] and BME_RS05940 and BME_RS05580 | -
14-methyl-3-oxo-hexa-decanoyl-ACP:NADP+ oxidoreductase | NADPH + H+ + 14-methyl-3-oxo-hexa-decanoyl-ACP <=> NADP + 14-methyl-3-hydroxy-hexa-decanoyl-ACP | cytosol | 1.1.1.0 | BME_RS00120 and BME_RS12700 and fabG [BME_RS07380] and BME_RS06220 and BME_RS10490 and BME_RS11580 and BME_RS00140 and fabG [BME_RS14455] | -
14-methyl-3-hydroxy-hexa-decanoyl-ACP hydro-lyase | 14-methyl-3-hydroxy-hexa-decanoyl-ACP => H2O + 14-methyl-trans-hexa-dec-2-enoyl-ACP | cytosol | 4.2.1.0 | - | -
14-methyl-trans-hexa-dec-2-enoyl-ACP:NAD+ oxidoreductase (A-specific) | NADH + H+ + 14-methyl-trans-hexa-dec-2-enoyl-ACP => NAD + 14-methyl-hexa-decanoyl-ACP | cytosol | 1.3.1.0 | fabI [BME_RS07555] and fabI [BME_RS09695] | -
anteisoheptadecanoyl-lipoteichoic acid synthesis (n=24), linked, N-acetylglucosamine substituted | 24 UDP-N-acetylglucosamine + Anteisoheptadecanoyllipoteichoic acid (n=24), linked, unsubstituted <=> 24 UDP + Anteisoheptadecanoyllipoteichoic acid (n=24), linked, N-acetyl-D-glucosamine | cytosol | 2.7.8.- | BME_RS14295 | -
citrate hydroxymutase | Citrate <=> Isocitrate | cytosol | 4.2.1.3 | acnA [BME_RS09180] | -
DNA replication | => DNA replication | cytosol | - | scpB [BME_RS05445] and parE [BME_RS13510] and holA [BME_RS00055] and smc [BME_RS07200] and gyrB [BME_RS09030] and dnaE [BME_RS05700] and BME_RS09455 and dnaA [BME_RS09615] and BME_RS04385 and BME_RS02965 and parC [BME_RS06035] and dnaG [BME_RS02650] and ligA [BME_RS02930] and topA [BME_RS13450] and BME_RS05450 and dnaN [BME_RS09610] and BME_RS04925 and gyrA [BME_RS04405] | -
aminopeptidase | H2O + gly-asp-L <=> Glycine + L-Aspartate | cytosol | 3.4.13.18 | map [BME_RS03570] or BME_RS06350 or pepN [BME_RS06665] or BME_RS09645 | -
Gly-Phe aminopeptidase | H2O + Gly-Phe <=> Glycine + L-Phenylalanine | cytosol | 3.4.11.2 | map [BME_RS03570] or BME_RS06350 or pepN [BME_RS06665] or BME_RS09645 | -
aminopeptidase | H2O + L-alanylglycine <=> Glycine + L-Alanine | cytosol | 3.4.13.18 | map [BME_RS03570] or BME_RS06350 or pepN [BME_RS06665] or BME_RS09645 | -
Gly-Try aminopeptidase | H2O + Gly-Tyr <=> Glycine + L-Tyrosine | cytosol | 3.4.11.2 | map [BME_RS03570] or BME_RS06350 or pepN [BME_RS06665] or BME_RS09645 | -
aminopeptidase | H2O + Gly-Gln <=> Glycine + L-Glutamine | cytosol | 3.4.13.18 | map [BME_RS03570] or BME_RS06350 or pepN [BME_RS06665] or BME_RS09645 | -
Gly-Cys aminopeptidase | H2O + Gly-Cys <=> Glycine + L-Cysteine | cytosol | 3.4.11.2 | map [BME_RS03570] or BME_RS06350 or pepN [BME_RS06665] or BME_RS09645 | -
methionyl aminopeptidase | H2O + gly-glu-L <=> L-Glutamate + Glycine | cytosol | - | map [BME_RS03570] or BME_RS06350 or pepN [BME_RS06665] or BME_RS09645 | -
10-Formyltetrahydrofolate:L-glutamate ligase (ADP-forming) | ATP + L-Glutamate + 10-Formyltetrahydrofolate => ADP + Phosphate + H+ + 10-Formyl-THF-L-glutamate | cytosol | 6.3.2.12, 6.3.2.17 | BME_RS10015 | -
methionyl aminopeptidase | H2O + ala-L-glu-L <=> L-Glutamate + L-Alanine | cytosol | - | map [BME_RS03570] or BME_RS06350 or pepN [BME_RS06665] or BME_RS09645 | -
4-Hydroxy-L-glutamate:2-oxoglutarate aminotransferase | 2-Oxoglutarate + 4-Hydroxy-L-glutamate <=> L-Glutamate + 4-Hydroxy-2-oxoglutarate | cytosol | 2.6.1.23 | BME_RS02590 and BME_RS03600 | -
methionyl aminopeptidase | H2O + ala-L-Thr-L <=> L-Alanine + L-Threonine | cytosol | - | map [BME_RS03570] or BME_RS06350 or pepN [BME_RS06665] or BME_RS09645 | -
aminopeptidase | H2O + Ala-Gln <=> L-Alanine + L-Glutamine | cytosol | 3.4.13.18 | map [BME_RS03570] or BME_RS06350 or pepN [BME_RS06665] or BME_RS09645 | -
aminopeptidase | H2O + ala-L-asp-L <=> L-Alanine + L-Aspartate | cytosol | 3.4.13.18 | map [BME_RS03570] or BME_RS06350 or pepN [BME_RS06665] or BME_RS09645 | -
aminopeptidase | H2O + Ala-His <=> L-Alanine + L-Histidine | cytosol | 3.4.13.18 | map [BME_RS03570] or BME_RS06350 or pepN [BME_RS06665] or BME_RS09645 | -
methionyl aminopeptidase | H2O + H+ + met-L-ala-L <=> L-Alanine + L-Methionine | cytosol | - | map [BME_RS03570] or BME_RS06350 or pepN [BME_RS06665] or BME_RS09645 | -
aminopeptidase | H2O + Gly-Met <=> Glycine + L-Methionine | cytosol | 3.4.13.18 | map [BME_RS03570] or BME_RS06350 or pepN [BME_RS06665] or BME_RS09645 | -
Gly-Leu aminopeptidase | H2O + Gly-Leu <=> Glycine + L-Leucine | cytosol | 3.4.11.2 | map [BME_RS03570] or BME_RS06350 or pepN [BME_RS06665] or BME_RS09645 | -
methionyl aminopeptidase | H2O + gly-asn-L <=> Glycine + L-Asparagine | cytosol | - | map [BME_RS03570] or BME_RS06350 or pepN [BME_RS06665] or BME_RS09645 | -
NAD kinase (dTTP) | NAD + TTP <=> NADP + H+ + dTDP | cytosol | 2.7.1.23 | BME_RS05180 | -
palmitoyl-lipoteichoic acid synthesis (n=24), linked, N-acetylglucosamine substituted | 24 UDP-N-acetylglucosamine + Palmitoyllipoteichoic acid (n=24), linked, unsubstituted <=> 24 UDP + Palmitoyllipoteichoic acid (n=24), linked, N-acetyl-D-glucosamine | cytosol | 2.7.8.- | BME_RS14295 | -
methionyl aminopeptidase | H2O + gly-pro-L => Glycine + L-Proline | cytosol | - | map [BME_RS03570] or BME_RS06350 or pepN [BME_RS06665] or BME_RS09645 | -
(S)-2-methylbutanoyl-CoA:oxygen 2,3-oxidoreductase | O2 + 2 2-Methylbutyryl-CoA => 2 H2O + 2 Tiglyl-CoA | cytosol | 1.3.99.2 | BME_RS11235 and BME_RS03415 and BME_RS14200 and BME_RS12585 and BME_RS15170 | -
FACOAL150(anteiso) | ATP + CoA + fa4 => PPi + AMP + fa4coa | cytosol | 6.2.1.3 | BME_RS08125 | -
anteisopentadecanoyl-lipoteichoic acid synthesis (n=24), linked, N-acetylglucosamine substituted | 24 UDP-N-acetylglucosamine + Anteisopentadecanoyllipoteichoic acid (n=24), linked, unsubstituted <=> 24 UDP + Anteisopentadecanoyllipoteichoic acid (n=24), linked, N-acetyl-D-glucosamine | cytosol | 2.7.8.- | BME_RS14295 | -
NCAIR synthetase and NCAIR mutase | ATP + H2CO3 + AIR => ADP + Phosphate + H+ + 5'-Phosphoribosyl-4-carboxy-5-aminoimidazole | cytosol | - | BME_RS01435 and purE [BME_RS01440] | -
14-methyl-trans-pentadec-2-enoyl-ACP:NAD+ oxidoreductase (A-specific) | NADH + H+ + 14-methyl-trans-pentadec-2-enoyl-ACP => NAD + 14-methyl-pentadecanoyl-ACP | cytosol | 1.3.1.0 | fabI [BME_RS07555] and fabI [BME_RS09695] | -
Acetyl-CoA:carbon-dioxide ligase (ADP-forming) | Acetyl-CoA + Carboxybiotin-carboxyl-carrier protein => Malonyl-CoA + Holo-[carboxylase] | cytosol | 6.4.1.2 | accD [BME_RS10010] and BME_RS00175 | -
10-methyl-trans-undec-2-enoyl-ACP:NAD+ oxidoreductase (A-specific) | NADH + H+ + 10-methyl-trans-undec-2-enoyl-ACP => NAD + 10-methyl-undecanoyl-ACP | cytosol | 1.3.1.0 | fabI [BME_RS07555] and fabI [BME_RS09695] | -
10-methyl-undecanoyl-ACP:malonyl-[acyl-carrier-protein] C-acyltransferase (decarboxylating) | Malonyl-acyl-carrierprotein- + 10-methyl-undecanoyl-ACP => CO2 + ACP + 12-methyl-3-oxo-tridecanoyl-ACP | cytosol | 2.3.1.0 | fabF [BME_RS07370] and BME_RS05940 and BME_RS05580 | -
12-methyl-3-oxo-tridecanoyl-ACP:NADP+ oxidoreductase | NADPH + H+ + 12-methyl-3-oxo-tridecanoyl-ACP <=> NADP + 12-methyl-3-hydroxy-tridecanoyl-ACP | cytosol | 1.1.1.0 | BME_RS00120 and BME_RS12700 and fabG [BME_RS07380] and BME_RS10490 and BME_RS06220 and BME_RS11580 and BME_RS00140 and fabG [BME_RS14455] | -
6-methyl-trans-hept-2-enoyl-ACP:NAD+ oxidoreductase (A-specific) | NADH + H+ + 6-methyl-trans-hept-2-enoyl-ACP => NAD + 6-methyl-heptanoyl-ACP | cytosol | 1.3.1.0 | fabI [BME_RS07555] and fabI [BME_RS09695] | -
6-methyl-heptanoyl-ACP:malonyl-[acyl-carrier-protein] C-acyltransferase (decarboxylating) | Malonyl-acyl-carrierprotein- + 6-methyl-heptanoyl-ACP => CO2 + ACP + 8-methyl-3-oxo-nonanoyl-ACP | cytosol | 2.3.1.0 | fabF [BME_RS07370] and BME_RS05940 and BME_RS05580 | -
8-methyl-3-oxo-nonanoyl-ACP:NADP+ oxidoreductase | NADPH + H+ + 8-methyl-3-oxo-nonanoyl-ACP <=> NADP + 8-methyl-3-hydroxy-nonanoyl-ACP | cytosol | 1.1.1.0 | BME_RS00120 and BME_RS12700 and fabG [BME_RS07380] and BME_RS06220 and BME_RS10490 and fabG [BME_RS14455] and BME_RS11580 and BME_RS00140 | -
guanylate kinase (GMP:dATP) | H+ + dATP + GMP <=> GDP + dADP | cytosol | - | phnN [BME_RS04395] and gmk [BME_RS07355] | -
RNA transcription | => RNA transcription | cytosol | - | BME_RS02315 and rpoD [BME_RS02655] and rpoC [BME_RS03745] and rnc [BME_RS06470] and nusA [BME_RS09740] and trmD [BME_RS00705] and rnpA [BME_RS11540] and BME_RS03900 and rpoB [BME_RS03740] | -
Ferrocytochrome-c:oxygen oxidoreductase | O2 + 4 H+ + 4 Cytochrome c2+ <=> 2 H2O + 4 Cytochrome c3+ | cytosol | 1.7.2.1, 1.9.3.1 | coxB [BME_RS07340] or ccoP [BME_RS07800] or BME_RS11765 or ctaD [BME_RS07335] or BME_RS07795 or ccoO [BME_RS07790] or ccoN [BME_RS07785] or BME_RS07315 | -
aldehyde dehydrogenase (aminoacetaldehyde, NAD) | H2O + NAD + Aminoacetaldehyde => NADH + Glycine + 2 H+ | cytosol | - | BME_RS11575 and BME_RS10870 and BME_RS10865 and adh [BME_RS08670] | -
aminopeptidase | H2O + Ala-Leu => L-Alanine + L-Leucine | cytosol | 3.4.13.18 | map [BME_RS03570] or BME_RS06350 or pepN [BME_RS06665] or BME_RS09645 | -
FACOAL170(anteiso) | ATP + CoA + fa12 => PPi + AMP + fa12coa | cytosol | 6.2.1.3 | BME_RS08125 | -
2-octaprenyl-6-methoxyphenol hydroxylase | O2 + 2-Octaprenyl-6-methoxyphenol => H2O + 2-Octaprenyl-6-methoxy-1,4-benzoquinone | cytosol | - | BME_RS13605 | -
Protein biosynthesis | => Protein biosynthesis | cytosol | - | rpsS [BME_RS03800] and tilS [BME_RS01665] and rplU [BME_RS00990] and rplO [BME_RS03875] and rpsB [BME_RS04110] and gatA [BME_RS13500] and rpsH [BME_RS03850] and rpmH [BME_RS11545] and rplE [BME_RS03840] and gatB [BME_RS05345] and rpsD [BME_RS05680] and rpmE [BME_RS01560] and leuS [BME_RS01190] and BME_RS07630 and rpmD [BME_RS03870] and rpsE [BME_RS03865] and rplJ [BME_RS03730] and rpsT [BME_RS09620] and rplM [BME_RS05870] and rpmI [BME_RS09940] and rpsG [BME_RS03760] and pheS [BME_RS09925] and rplI [BME_RS07405] and rplF [BME_RS03855] and rplS [BME_RS00740] and rpsC [BME_RS03810] and rpmG [BME_RS13425] and rpmB [BME_RS00250] and argS [BME_RS05465] and rpsL [BME_RS03755] and rpsF [BME_RS07390] and rplT [BME_RS09935] and rplL [BME_RS03735] and rpsR [BME_RS07395] and aspS [BME_RS06045] and metG [BME_RS04920] and serS [BME_RS05425] and rpsM [BME_RS03890] and rpsU [BME_RS11810] and rplA [BME_RS03725] and tyrS [BME_RS05240] and rplP [BME_RS03815] and BME_RS05140 and alaS [BME_RS03935] and rpsQ [BME_RS03825] and rplX [BME_RS03835] and ileS [BME_RS15265] and hisS [BME_RS15325] and rpsP [BME_RS01115] and rplV [BME_RS03805] and gltX [BME_RS04180] and trpS [BME_RS08950] and rpmF [BME_RS01325] and rplC [BME_RS03780] and rpsK [BME_RS03895] and BME_RS03790 and thrS [BME_RS04555] and pheT [BME_RS09920] and rpsJ [BME_RS03775] and glyS [BME_RS07625] and rplQ [BME_RS03905] and rplR [BME_RS03860] and rpsN [BME_RS03845] and fmt [BME_RS11485] and rpsO [BME_RS09715] and rplN [BME_RS03830] and rpmC [BME_RS03820] and gatC [BME_RS13495] and rplB [BME_RS03795] and rpsI [BME_RS05875] and cysS [BME_RS06400] | -
Adenosine 3',5'-bisphosphate 3'-phosphohydrolase | H2O + Adenosine 3-5-bisphosphate => Phosphate + AMP | cytosol | 3.1.3.7 | cysQ [BME_RS08705] | -
2-Acetolactate methylmutase | ALCTT <=> 2-Oxo-3-hydroxyisovalerate | cytosol | 5.4.99.3 | ilvC [BME_RS03110] | -
3-Oxooctodecanoyl-ACP:malonyl-[acyl-carrier-protein] C-acyltransferase (decarboxylating) | hexadecanoyl-acp + Malonyl-acyl-carrierprotein- => CO2 + ACP + 3-Oxooctodecanoyl-ACP | cytosol | 2.3.1.0 | fabF [BME_RS07370] and BME_RS05580 and BME_RS05940 | -
3-Hydroxyoctodecanoyl-ACP:NADP+ oxidoreductase | NADPH + H+ + 3-Oxooctodecanoyl-ACP <=> NADP + 3-Hydroxyoctodecanoyl-ACP | cytosol | 1.1.1.0 | BME_RS00120 and BME_RS12700 and fabG [BME_RS07380] and BME_RS10490 and BME_RS06220 and BME_RS11580 and BME_RS00140 and fabG [BME_RS14455] | -
isopentadecanoyl-lipoteichoic acid synthesis (n=24), linked, N-acetylglucosamine substituted | 24 UDP-N-acetylglucosamine + Isopentadecanoyllipoteichoic acid (n=24), linked, unsubstituted <=> 24 UDP + Isopentadecanoyllipoteichoic acid (n=24), linked, N-acetyl-D-glucosamine | cytosol | 2.7.8.- | BME_RS14295 | -
rxn04132 | H2O + 5-Hydroxyisourate => CO2 + H+ + (R)-Allantoin | cytosol | - | - | -
D-glucose aldose-ketose-isomerase | D-Glucose <=> D-Fructose | cytosol | 5.3.1.5 | xylA [BME_RS06980] | -
ATP:D-fructose 6-phosphotransferase | ATP + D-Fructose <=> ADP + H+ + D-fructose-6-phosphate | cytosol | 2.7.1.1, 2.7.1.4 | BME_RS08830 and BME_RS09075 | -
D-mannose-6-phosphate aldose-ketose-isomerase | D-mannose-6-phosphate <=> D-fructose-6-phosphate | cytosol | 5.3.1.8 | BME_RS14600 and BME_RS07015 | -
D-glucose-6-phosphate aldose-ketose-isomerase | D-glucose-6-phosphate <=> D-fructose-6-phosphate | cytosol | 5.3.1.9 | pgi [BME_RS08150] | -
ATP:5-dehydro-2-deoxy-D-gluconate 6-phosphotransferase | ATP + DKH <=> ADP + H+ + DKHP | cytosol | - | iolB [BME_RS12970] and BME_RS12985 | -
isoheptadecanoyl-lipoteichoic acid synthesis (n=24), linked, N-acetylglucosamine substituted | 24 UDP-N-acetylglucosamine + Isoheptadecanoyllipoteichoic acid (n=24), linked, unsubstituted <=> 24 UDP + Isoheptadecanoyllipoteichoic acid (n=24), linked, N-acetyl-D-glucosamine | cytosol | 2.7.8.- | BME_RS14295 | -
FACOAL140(ISO) | ATP + CoA + fa1 => PPi + AMP + fa1coa | cytosol | 6.2.1.3 | BME_RS08125 | -
4-methyl-trans-pent-2-enoyl-ACP:NAD+ oxidoreductase (A-specific) | NADH + H+ + 4-methyl-trans-pent-2-enoyl-ACP => NAD + 4-methyl-pentanoyl-ACP | cytosol | 1.3.1.0 | fabI [BME_RS07555] and fabI [BME_RS09695] | -
4-methyl-pentanoyl-ACP:malonyl-[acyl-carrier-protein] C-acyltransferase (decarboxylating) | Malonyl-acyl-carrierprotein- + 4-methyl-pentanoyl-ACP => CO2 + ACP + 6-methyl-3-oxo-heptanoyl-ACP | cytosol | 2.3.1.0 | fabF [BME_RS07370] and BME_RS05580 and BME_RS05940 | -
6-methyl-3-oxo-heptanoyl-ACP:NADP+ oxidoreductase | NADPH + H+ + 6-methyl-3-oxo-heptanoyl-ACP <=> NADP + 6-methyl-3-hydroxy-heptanoyl-ACP | cytosol | 1.1.1.0 | BME_RS00120 and BME_RS12700 and fabG [BME_RS07380] and BME_RS10490 and BME_RS06220 and BME_RS11580 and BME_RS00140 and fabG [BME_RS14455] | -
12-methyl-trans-tridec-2-enoyl-ACP:NAD+ oxidoreductase (A-specific) | NADH + H+ + 12-methyl-trans-tridec-2-enoyl-ACP => NAD + 12-methyl-tridecanoyl-ACP | cytosol | 1.3.1.0 | fabI [BME_RS07555] and fabI [BME_RS09695] | -
12-methyl-tridecanoyl-ACP:malonyl-[acyl-carrier-protein] C-acyltransferase (decarboxylating) | Malonyl-acyl-carrierprotein- + 12-methyl-tridecanoyl-ACP => CO2 + ACP + 14-methyl-3-oxo-pentadecanoyl-ACP | cytosol | 2.3.1.0 | fabF [BME_RS07370] and BME_RS05940 and BME_RS05580 | -
14-methyl-3-oxo-pentadecanoyl-ACP:NADP+ oxidoreductase | NADPH + H+ + 14-methyl-3-oxo-pentadecanoyl-ACP <=> NADP + 14-methyl-3-hydroxy-pentadecanoyl-ACP | cytosol | 1.1.1.0 | BME_RS00120 and BME_RS12700 and fabG [BME_RS07380] and BME_RS10490 and BME_RS06220 and BME_RS11580 and BME_RS00140 and fabG [BME_RS14455] | -
peptide-methionine:thioredoxin-disulfide S-oxidoreductase | H2O + trdox + Peptide-L-methionine <=> trdrd + Peptide-L-methionine (R)-S-oxide | cytosol | 1.8.4.12 | msrB [BME_RS14205] | -
Glycerone phosphate phosphohydrolase (alkaline optimum) | H2O + Glycerone-phosphate => Phosphate + Glycerone | cytosol | 3.1.3.1, 3.1.3.2 | BME_RS13395 and phoA [BME_RS03940] | -
glycerol-3-phosphate: acyl-coa acyltransferase (16:0) | H+ + Glycerol-3-phosphate + Palmitoyl-CoA => CoA + 1-hexadecanoyl-sn-glycerol 3-phosphate | cytosol | 2.3.1.15 | plsY [BME_RS13465] and plsX [BME_RS05945] | -
palmitoyl-1-acylglycerol-3-phosphate O-acyltransferase | Palmitoyl-CoA + 1-hexadecanoyl-sn-glycerol 3-phosphate => CoA + 1,2-dihexadecanoyl-sn-glycerol 3-phosphate | cytosol | 2.3.1.51 | olsA [BME_RS09790] and BME_RS00335 | -
4a-hydroxytetrahydrobiopterin hydro-lyase | 4a-Hydroxytetrahydrobiopterin <=> H2O + Dihydrobiopterin | cytosol | 4.2.1.96 | BME_RS09235 | -
FACOAL170(ISO) | ATP + CoA + fa11 => PPi + AMP + fa11coa | cytosol | 6.2.1.3 | BME_RS08125 | -
stearoyl-lipoteichoic acid synthesis (n=24), linked, N-acetylglucosamine substituted | 24 UDP-N-acetylglucosamine + Stearoyllipoteichoic acid (n=24), linked, unsubstituted <=> 24 UDP + Stearoyllipoteichoic acid (n=24), linked, N-acetyl-D-glucosamine | cytosol | 2.7.8.- | BME_RS14295 | -
FACOAL150(ISO) | ATP + CoA + fa3 => PPi + AMP + fa3coa | cytosol | 6.2.1.3 | BME_RS08125 | -
Dihydrolipoamide:NAD+ oxidoreductase | NAD + Dihydrolipoamide <=> NADH + H+ + Lipoamide | cytosol | 1.8.1.4 | lpdA [BME_RS00685] or lpdA [BME_RS04280] | -
isohexadecanoyl-lipoteichoic acid synthesis (n=24), linked, N-acetylglucosamine substituted | 24 UDP-N-acetylglucosamine + Isohexadecanoyllipoteichoic acid (n=24), linked, unsubstituted <=> 24 UDP + Isohexadecanoyllipoteichoic acid (n=24), linked, N-acetyl-D-glucosamine | cytosol | 2.7.8.- | BME_RS14295 | -
8-methyl-trans-non-2-enoyl-ACP:NAD+ oxidoreductase (A-specific) | NADH + H+ + 8-methyl-trans-non-2-enoyl-ACP => NAD + 8-methyl-nonanoyl-ACP | cytosol | 1.3.1.0 | fabI [BME_RS07555] and fabI [BME_RS09695] | -
8-methyl-nonanoyl-ACP:malonyl-[acyl-carrier-protein] C-acyltransferase (decarboxylating) | Malonyl-acyl-carrierprotein- + 8-methyl-nonanoyl-ACP => CO2 + ACP + 10-methyl-3-oxo-undecanoyl-ACP | cytosol | 2.3.1.0 | fabF [BME_RS07370] and BME_RS05940 and BME_RS05580 | -
10-methyl-3-oxo-undecanoyl-ACP:NADP+ oxidoreductase | NADPH + H+ + 10-methyl-3-oxo-undecanoyl-ACP <=> NADP + 10-methyl-3-hydroxy-undecanoyl-ACP | cytosol | 1.1.1.0 | BME_RS00120 and BME_RS12700 and fabG [BME_RS07380] and BME_RS10490 and BME_RS06220 and fabG [BME_RS14455] and BME_RS11580 and BME_RS00140 | -
rxn04133 | H2O + 5-Hydroxyisourate => CO2 + H+ + Allantoin | cytosol | - | - | -
Acetamide amidohydrolase | H2O + Acetamide => NH3 + Acetate | cytosol | 3.5.1.4 | BME_RS00880 | -
myristoyl-lipoteichoic acid synthesis (n=24), linked, N-acetylglucosamine substituted | 24 UDP-N-acetylglucosamine + Myristoyllipoteichoic acid (n=24), linked, unsubstituted <=> 24 UDP + Myristoyllipoteichoic acid (n=24), linked, N-acetyl-D-glucosamine | cytosol | 2.7.8.- | BME_RS14295 | -
Cystathionine L-homocysteine-lyase (deaminating) | H2O + Cystathionine => NH3 + Pyruvate + Homocysteine | cytosol | 4.4.1.8 | BME_RS06105 | -
2-Acetolactate pyruvate-lyase (carboxylating) | TPP + ALCTT <=> Pyruvate + 2-Hydroxyethyl-ThPP | cytosol | 2.2.1.6 | ilvN [BME_RS03080] and BME_RS03075 | -
(S)-2-Aceto-2-hydroxybutanoate pyruvate-lyase (carboxylating) | 2-Oxobutyrate + 2-Hydroxyethyl-ThPP <=> TPP + 2-Aceto-2-hydroxybutanoate | cytosol | 2.2.1.6 | ilvN [BME_RS03080] and BME_RS03075 | -
trans-Octodec-2-enoyl-ACP:NAD+ oxidoreductase (A-specific) | NADH + H+ + trans-Octodec-2-enoyl-ACP => NAD + Octodecanoyl-ACP | cytosol | 1.3.1.0 | fabI [BME_RS07555] and fabI [BME_RS09695] | -
2-Methylpropanoyl-CoA:oxygen 2,3-oxidoreductase | O2 + 2 Isobutyryl-CoA => 2 H2O + 2 Methacrylyl-CoA | cytosol | 1.3.99.2 | BME_RS11235 and BME_RS03415 and BME_RS14200 and BME_RS12585 and BME_RS15170 | -
isotetradecanoyl-lipoteichoic acid synthesis (n=24), linked, N-acetylglucosamine substituted | 24 UDP-N-acetylglucosamine + Isotetradecanoyllipoteichoic acid (n=24), linked, unsubstituted <=> 24 UDP + Isotetradecanoyllipoteichoic acid (n=24), linked, N-acetyl-D-glucosamine | cytosol | 2.7.8.- | BME_RS14295 | -
menaquinone biosynthesis protein-related | 2-Oxoglutarate + H+ + Isochorismate => CO2 + Pyruvate + SHCHC | cytosol | 2.5.1.64, 4.1.1.71, 4.1.3.- | - | -
rxn12008 | Isopentenyldiphosphate + all-trans-Heptaprenyl diphosphate => PPi + H+ + Farnesylfarnesylgeraniol | cytosol | 2.5.1.- | - | -
4-hydroxy-benzyl-alcohol dehydrogenase | NAD + 4-Hydroxy-benzylalcohol => NADH + H+ + p-Hydroxybenzaldehyde | cytosol | - | - | -
Spermidine synthase | S-Adenosyl-L-methionine + Putrescine => CO2 + 5-Methylthioadenosine + Spermidine | cytosol | - | - | -
S-Adenosyl-L-methionine hydrolase | H+ + 5-Methylthioadenosine + L-Homoserine => H2O + S-Adenosyl-L-methionine | cytosol | 3.3.1.2 | - | -